KBase model GCF_000012825.1: Pyrimidine metabolism
Organism: Phocaeicola vulgatus ATCC 8482
56 reactions and 35 genes.
The model file names no subsystems; reactions are grouped by the subsystem or pathway that their identifiers have in BiGG, VMH, KEGG or MetaCyc, so a group may be only a fragment of its pathway.

reaction | equation | compartment | EC | gene rule | PMID
rxn00364_c0: ATP:CMP phosphotransferase | ATP + CMP + H+ <-> ADP + CDP | cytosol | 2.7.4.14, 2.7.4.25 | BVU_RS01385 and cmk | -
rxn06076_c0: 2'-Deoxycytidine diphosphate:oxidized-thioredoxin 2'-oxidoreductase | CDP + trdrd -> H2O + dCDP + trdox | cytosol | 1.17.4.1 | BVU_RS15615 or BVU_RS15620 | -
rxn01673_c0: ATP:dCDP phosphotransferase | ATP + dCDP <-> ADP + dCTP | cytosol | 2.7.4.6 | ndk | -
rxn01705_c0: dCTP:cytidine 5'-phosphotransferase | dCTP + Cytidine <-> CMP + H+ + dCDP | cytosol | 2.7.1.48 | udk | -
rxn01219_c0: ATP:dCMP phosphotransferase | ATP + H+ + dCMP <-> ADP + dCDP | cytosol | 2.7.4.14, 2.7.4.25 | BVU_RS01385 and cmk | -
rxn01674_c0: dCTP:uridine 5'-phosphotransferase | Uridine + dCTP <-> H+ + UMP + dCDP | cytosol | 2.7.1.48 | udk | -
rxn01129_c0: dATP:uridine 5'-phosphotransferase | dATP + Uridine <-> H+ + UMP + dADP | cytosol | 2.7.1.48 | udk | -
rxn01516_c0: dTTP:uridine 5'-phosphotransferase | Uridine + TTP <-> H+ + UMP + dTDP | cytosol | 2.7.1.48 | udk | -
rxn00708_c0: Uridine 5'-monophosphate phosphohydrolase | H2O + UMP -> Phosphate + Uridine | cytosol | 3.1.3.5 | BVU_RS00745 and BVU_RS00750 and BVU_RS13715 | -
rxn00712_c0: UTP:uridine 5'-phosphotransferase | UTP + Uridine <-> UDP + H+ + UMP | cytosol | 2.7.1.48 | udk | -
rxn01370_c0: dGTP:uridine 5'-phosphotransferase | dGTP + Uridine <-> H+ + UMP + dGDP | cytosol | 2.7.1.48 | udk | -
rxn00713_c0: GTP:uridine 5'-phosphotransferase | GTP + Uridine <-> GDP + H+ + UMP | cytosol | 2.7.1.48 | udk or BVU_RS07200 | -
rxn00709_c0: ATP:uridine 5'-phosphotransferase | ATP + Uridine <-> ADP + H+ + UMP | cytosol | 2.7.1.48 | udk or BVU_RS07200 | -
rxn01679_c0: dUTP:uridine 5'-phosphotransferase | Uridine + dUTP <-> H+ + UMP + dUDP | cytosol | 2.7.1.48 | udk | -
rxn00715_c0: ITP:uridine 5'-phosphotransferase | ITP + Uridine <-> H+ + IDP + UMP | cytosol | 2.7.1.48 | udk or BVU_RS07200 | -
rxn00707_c0: ITP:cytidine 5'-phosphotransferase | ITP + Cytidine <-> CMP + H+ + IDP | cytosol | 2.7.1.48 | BVU_RS01385 and cmk | -
rxn00119_c0: ATP:UMP phosphotransferase | ATP + H+ + UMP -> ADP + UDP | cytosol | 2.7.4.14, 2.7.4.22, 2.7.4.4 | - | -
rxn01706_c0: dUTP:cytidine 5'-phosphotransferase | dUTP + Cytidine <-> CMP + H+ + dUDP | cytosol | 2.7.1.48 | udk | -
rxn01678_c0: ATP:dUDP phosphotransferase | ATP + dUDP <-> ADP + dUTP | cytosol | 2.7.4.6 | ndk | -
rxn01519_c0: dUTP nucleotidohydrolase | H2O + dUTP -> PPi + 2 H+ + dUMP | cytosol | 3.6.1.19, 3.6.1.23 | dut | -
rxn01518_c0: ATP:deoxyuridine 5'-phosphotransferase | ATP + Deoxyuridine <-> ADP + H+ + dUMP | cytosol | 2.7.1.21 | BVU_RS09305 | -
rxn01521_c0: 2'-Deoxyuridine 5'-monophosphate phosphohydrolase | H2O + dUMP -> Phosphate + Deoxyuridine | cytosol | 3.1.3.5 | (BVU_RS00745 and BVU_RS00750 and BVU_RS13715) or surE | -
rxn01799_c0: deoxyuridine:orthophosphate 2-deoxy-D-ribosyltransferase | Phosphate + Deoxyuridine <-> Uracil + deoxyribose-1-phosphate | cytosol | 2.4.2.1, 2.4.2.23, 2.4.2.3 | BVU_RS08145 and BVU_RS18295 | -
rxn00776_c0: uracil hydro-lyase (adding D-ribose 5-phosphate;pseudouridine-5'-phosphate-forming) | Uracil + ribose-5-phosphate -> H2O + Pseudouridine 5'-phosphate | cytosol | 3.2.-.-, 4.2.1.70 | (truB and truA) or (BVU_RS08270 and BVU_RS02780 and BVU_RS18945) | -
rxn00711_c0: UMP:diphosphate phospho-alpha-D-ribosyltransferase | Uracil + PRPP -> PPi + H+ + UMP | cytosol | 2.4.2.9 | upp and upp | -
rxn01520_c0: 5,10-Methylenetetrahydrofolate:dUMP C-methyltransferase | 5-10-Methylenetetrahydrofolate + dUMP -> dTMP + Dihydrofolate | cytosol | 2.1.1.45 | BVU_RS09885 | -
rxn01145_c0: Thymidylate 5'-phosphohydrolase | H2O + dTMP -> Phosphate + Thymidine | cytosol | 3.1.3.35, 3.1.3.5 | BVU_RS00745 and BVU_RS00750 and BVU_RS13715 | -
rxn01143_c0: ATP:thymidine 5'-phosphotransferase | ATP + Thymidine <-> ADP + H+ + dTMP | cytosol | 2.7.1.21 | BVU_RS09305 | -
rxn01513_c0: ATP:dTMP phosphotransferase | ATP + H+ + dTMP -> ADP + dTDP | cytosol | 2.7.4.12, 2.7.4.13, 2.7.4.9 | - | -
rxn01515_c0: dTTP:cytidine 5'-phosphotransferase | TTP + Cytidine <-> CMP + H+ + dTDP | cytosol | 2.7.1.48 | udk | -
rxn01512_c0: ATP:dTDP phosphotransferase | ATP + dTDP <-> ADP + TTP | cytosol | 2.7.4.6 | ndk | -
rxn01510_c0: dGTP:cytidine 5'-phosphotransferase | dGTP + Cytidine <-> CMP + H+ + dGDP | cytosol | 2.7.1.48 | udk | -
rxn01128_c0: dATP:cytidine 5'-phosphotransferase | dATP + Cytidine <-> CMP + H+ + dADP | cytosol | 2.7.1.48 | udk | -
rxn05289_c0: NADPH:oxidized-thioredoxin oxidoreductase | NADPH + H+ + trdox <-> NADP + trdrd | cytosol | 1.6.4.5, 1.8.1.9 | trxB | -
rxn05235_c0: 2'-Deoxyuridine 5'-triphosphate:oxydized-thioredoxin 2'-oxidoreductase | CTP + trdrd -> H2O + dCTP + trdox | cytosol | 1.17.4.2 | nrdD and BVU_RS08410 | -
rxn05236_c0: 2'-Deoxyuridine 5'-triphosphate:oxydized-thioredoxin 2'-oxidoreductase | UTP + trdrd -> H2O + dUTP + trdox | cytosol | 1.17.4.2 | nrdD and BVU_RS08410 | -
rxn06075_c0: 2'-Deoxyuridine 5'-diphosphate:oxidized-thioredoxin 2'-oxidoreductase | UDP + trdrd -> H2O + dUDP + trdox | cytosol | 1.17.4.1 | BVU_RS15615 or BVU_RS15620 | -
rxn00409_c0: ATP:CDP phosphotransferase | ATP + CDP <-> ADP + CTP | cytosol | 2.7.4.6 | ndk | -
rxn00410_c0: UTP:ammonia ligase(ADP-forming) | ATP + NH3 + UTP <-> ADP + Phosphate + CTP + 2 H+ | cytosol | 6.3.4.2 | BVU_RS16855 | -
rxn01218_c0: 2'-Deoxycytidine 5'-monophosphate phosphohydrolase | H2O + dCMP -> Phosphate + Deoxycytidine | cytosol | 3.1.3.-, 3.1.3.5 | BVU_RS00745 and BVU_RS00750 and BVU_RS13715 | -
rxn01800_c0: Deoxycytidine aminohydrolase | H2O + H+ + Deoxycytidine -> NH3 + Deoxyuridine | cytosol | 3.5.4.14, 3.5.4.5 | BVU_RS11740 | -
rxn01217_c0: dCMP aminohydrolase | H2O + H+ + dCMP -> NH3 + dUMP | cytosol | 3.5.4.12 | BVU_RS13215 | -
rxn01362_c0: Orotidine-5'-phosphate:diphosphate phospho-alpha-D-ribosyl-transferase | PRPP + Orotate -> PPi + H+ + Orotidylic acid | cytosol | 2.4.2.10 | pyrE | -
rxn00710_c0: orotidine-5'-phosphate carboxy-lyase (UMP-forming) | H+ + Orotidylic acid -> CO2 + UMP | cytosol | 4.1.1.23 | pyrF | -
rxn01465_c0: (S)-Dihydroorotate amidohydrolase | H2O + S-Dihydroorotate <-> H+ + N-Carbamoyl-L-aspartate | cytosol | 3.5.2.3 | BVU_RS11365 | -
rxn02762_c0: 2',3'-Cyclic CMP 3'-nucleotidohydrolase | H2O + 2',3'-Cyclic CMP -> H+ + 3'-CMP | cytosol | 3.1.4.16 | BVU_RS13715 | -
rxn00363_c0: Cytidine-5'-monophosphate phosphohydrolase | H2O + CMP -> Phosphate + Cytidine | cytosol | 3.1.3.5, 3.1.3.91 | BVU_RS00745 and BVU_RS00750 and BVU_RS13715 | -
rxn00369_c0: GTP:cytidine 5'-phosphotransferase | GTP + Cytidine <-> GDP + CMP + H+ | cytosol | 2.7.1.-, 2.7.1.48 | udk or BVU_RS07200 | -
rxn00365_c0: ATP:cytidine 5'-phosphotransferase | ATP + Cytidine <-> ADP + CMP + H+ | cytosol | 2.7.1.-, 2.7.1.213, 2.7.1.48 | udk or BVU_RS07200 | -
rxn00368_c0: UTP:cytidine 5'-phosphotransferase | UTP + Cytidine <-> UDP + CMP + H+ | cytosol | 2.7.1.48 | udk or BVU_RS07200 | -
rxn01368_c0: Cytidine aminohydrolase | H2O + H+ + Cytidine -> NH3 + Uridine | cytosol | 3.5.4.5 | BVU_RS11740 | -
rxn02522_c0: 2',3'-Cyclic UMP 3'-nucleotidohydrolase | H2O + 2',3'-Cyclic UMP -> H+ + 3'-UMP | cytosol | 3.1.4.16 | BVU_RS13715 | -
rxn00414_c0: hydrogen-carbonate:L-glutamine amido-ligase (ADP-forming, carbamate-phosphorylating) | H2O + 2 ATP + L-Glutamine + H2CO3 -> 2 ADP + Phosphate + L-Glutamate + 2 H+ + Carbamoylphosphate | cytosol | 6.3.5.5 | carA and carB and carB | -
rxn01018_c0: Carbamoyl-phosphate:L-aspartate carbamoyltransferase | L-Aspartate + Carbamoylphosphate -> Phosphate + H+ + N-Carbamoyl-L-aspartate | cytosol | 2.1.3.2 | pyrB or pyrI | -
rxn00117_c0: ATP:UDP phosphotransferase | ATP + UDP <-> ADP + UTP | cytosol | 2.7.4.6 | ndk | -
rxn00412_c0: UTP:L-glutamine amido-ligase (ADP-forming) | H2O + ATP + L-Glutamine + UTP -> ADP + Phosphate + L-Glutamate + CTP + 2 H+ | cytosol | 6.3.4.2 | BVU_RS16855 | -

Genes: BVU_RS01385, cmk, ndk, udk, BVU_RS00745, BVU_RS00750, BVU_RS13715, nrdD, BVU_RS08410, pyrF, BVU_RS13215, pyrE, BVU_RS11365, BVU_RS07200, BVU_RS09305, truB, truA, BVU_RS08270, BVU_RS02780, BVU_RS18945, upp, BVU_RS16855, pyrB, pyrI, carA, carB, BVU_RS11740, BVU_RS15615, BVU_RS15620, surE, BVU_RS08145, BVU_RS18295, dut, trxB, BVU_RS09885